Organism: Homo sapiens
Category: Metabolite Pathway / Metabolic

Description:
A triglyceride (TG, triacylglycerol, TAG, or triacylglyceride) is an ester derived from glycerol and three fatty acids. Triglycerides are the main constituents of body fat in humans and other animals, as well as vegetable fat. They are also present in the blood to enable the bidirectional transference of adipose fat and blood glucose from the liver, and are a major component of human skin oils. (Wikipedia) De novo biosynthesis of triglycerides is also known as the phosphatidic acid pathway, and it is mainly associated with the liver and adipose tissue. All membrane-localized enzymes are coloured dark green in the image. First, dihydroxyacetone phosphate (or glycerone phosphate) from glycolysis is used by the cytosolic enzyme glycerol-3-phosphate dehydrogenase [NAD(+)] to synthesize sn-glycerol 3-phosphate. Second, the mitochondrial outer membrane enzyme glycerol-3-phosphate acyltransferase esterifies an acyl-group to the sn-1 position of sn-glycerol 3-phosphate to form 1-acyl-sn-glycerol 3-phosphate (lysophosphatidic acid or LPA). The next three steps are localized to the endoplasmic reticulum membrane. The enzyme 1-acyl-sn-glycerol-3-phosphate acyltransferase converts LPA into phosphatidic acid (1,2-diacyl-sn-glycerol 3-phosphate) by esterifying an acyl-group to the sn-2 position of the glycerol backbone. Next, magnesium-dependent phosphatidate phosphatase catalyzes the conversion of phosphatidic acid into diacylglycerol. Last, the enzyme diacylglycerol O-acyltransferase synthesizes triacylglycerol from diacylglycerol and a fatty acyl-CoA.

Reactions and transport:
1. NADH + Dihydroxyacetone phosphate + Hydrogen Ion => NAD + Glycerol 3-phosphate; catalysed by Glycerol-3-phosphate dehydrogenase [NAD(+)], cytoplasmic (GPD1)
2. Linoleoyl-CoA + Glycerol 3-phosphate => Coenzyme A + LPA(18:2(9Z,12Z)/0:0); catalysed by Glycerol-3-phosphate acyltransferase 1, mitochondrial (GPAM)
3. Osbondoyl-CoA + LPA(18:2(9Z,12Z)/0:0) => Coenzyme A + PA(18:2(9Z,12Z)/22:5(4Z,7Z,10Z,13Z,16Z)); catalysed by 1-acyl-sn-glycerol-3-phosphate acyltransferase alpha (AGPAT1)
4. Water + PA(18:2(9Z,12Z)/22:5(4Z,7Z,10Z,13Z,16Z)) => DG(18:2(9Z,12Z)/22:5(4Z,7Z,10Z,13Z,16Z)/0:0) + Phosphate; catalysed by Phosphatidate phosphatase LPIN1 (LPIN1)
5. DG(18:2(9Z,12Z)/22:5(4Z,7Z,10Z,13Z,16Z)/0:0) + Docosadienoyl-CoA => Coenzyme A + TG(18:2(9Z,12Z)/22:5(4Z,7Z,10Z,13Z,16Z)/22:2(13Z,16Z)); catalysed by Diacylglycerol O-acyltransferase 1 (DGAT1)

Linked pathways:
Glycolysis via Dihydroxyacetone phosphate

Proteins:
Glycerol-3-phosphate acyltransferase 1, mitochondrial (GPAM, Q9HCL2); Glycerol-3-phosphate dehydrogenase [NAD(+)], cytoplasmic (GPD1, P21695); 1-acyl-sn-glycerol-3-phosphate acyltransferase alpha (AGPAT1, Q99943); Diacylglycerol O-acyltransferase 1 (DGAT1, O75907); Phosphatidate phosphatase LPIN1 (LPIN1, Q14693)

Metabolites:
Coenzyme A; DG(18:2(9Z,12Z)/22:5(4Z,7Z,10Z,13Z,16Z)/0:0); Dihydroxyacetone phosphate; Docosadienoyl-CoA; Glycerol 3-phosphate; Hydrogen Ion; LPA(18:2(9Z,12Z)/0:0); Linoleoyl-CoA; NAD; NADH; Osbondoyl-CoA; PA(18:2(9Z,12Z)/22:5(4Z,7Z,10Z,13Z,16Z)); Phosphate; TG(18:2(9Z,12Z)/22:5(4Z,7Z,10Z,13Z,16Z)/22:2(13Z,16Z)); Water

References:
PMID 18238778, PMID 21873652, PMID 16214399, PMID 8944226, PMID 24549054, PMID 7772607, PMID 14702039, PMID 17974005

Pathway: De Novo Triacylglycerol Biosynthesis TG(18:2(9Z,12Z)/22:5(4Z,7Z,10Z,13Z,16Z)/22:2(13Z,16Z)) (SMP0024343, PW025218)